Nitrogen metabolism in [Clostridium] sp. CAG:389 (metagenomic species pangenome msp_1139)
Subsystem of Gut microbiome atlas model msp_1139, a genome-scale metabolic model of [Clostridium] sp. CAG:389 (metagenomic species pangenome msp_1139). It holds 4 reactions.
The model file names no subsystems; reactions are grouped by the subsystem or pathway that their identifiers have in BiGG, VMH, KEGG or MetaCyc, so a group may be only a fragment of its pathway.

- NADH + 2 H+ + Hydroxylamine -> H2O + NAD + NH3 in the cytosol. Ammonia:(acceptor) oxidoreductase (EC 1.7.1.10, 1.7.99.1), no gene assigned.
- ADP + Carbamoylphosphate -> ATP + H+ + Carbamate in the cytosol. ATP:carbamate phosphotransferase (EC 2.7.2.2), no gene assigned.
- 2 H+ + Nitrite + Cytochrome c2+ -> H2O + Cytochrome c3+ + NO in the cytosol. Ferrocytochrome-c:oxygen oxidoreductase (EC 1.7.2.1), no gene assigned.
- 2 H2O + NH3 + 6 Cytochrome c3+ -> 8 H+ + Nitrite + 6 Cytochrome c2+ in the cytosol. ammonia:ferricytochrome-c oxidoreductase (EC 1.7.2.2), no gene assigned.